One subsystem of Path2Models BMID000000140676, a genome-scale metabolic model of Pyrolobus fumarii (strain DSM 11204 / 1A): 4 reactions and 2 genes.
The model assigns no subsystems; reactions are grouped by the KEGG pathway of their KEGG reaction, so a group may be only a fragment of its pathway. Arrows are two-way because the pipeline did not curate directions.

1. L-Phenylalanine:2-oxoglutarate aminotransferase, EC 2.6.1.1, 2.6.1.24, 2.6.1.42, 2.6.1.5, 2.6.1.57, 2.6.1.58, 2.6.1.60, 2.6.1.7, 2.6.1.9
   2-oxoglutarate + L-phenylalanine <-> keto-phenylpyruvate + L-glutamate  (intracellular)
   Genes: hisC [Pyrfu_1445] or PYRFU_RS02975 [Pyrfu_0606]
   KEGG R00694

2. L-phenylalanine:NAD+ oxidoreductase (deaminating), EC 1.4.1.20, 1.4.1.9
   H2O + NAD(+) + L-phenylalanine <-> H(+) + NADH(2-) + NH4(+) + keto-phenylpyruvate  (intracellular)
   Genes: PYRFU_RS02975 [Pyrfu_0606] or hisC [Pyrfu_1445]
   KEGG R00688

3. L-Phenylalanine:oxygen oxidoreductase (deaminating), EC 1.4.3.2
   H2O + dioxygen + L-phenylalanine <-> NH4(+) + keto-phenylpyruvate + hydrogen peroxide  (intracellular)
   Genes: PYRFU_RS02975 [Pyrfu_0606] or hisC [Pyrfu_1445]
   KEGG R00689

4. L-phenylalanine:pyruvate aminotransferase, EC 2.6.1.58
   pyruvate + L-phenylalanine <-> keto-phenylpyruvate + L-alanine zwitterion  (intracellular)
   Genes: PYRFU_RS02975 [Pyrfu_0606] or hisC [Pyrfu_1445]
   KEGG R00692

Genes: hisC, PYRFU_RS02975

Subsystem: Phenylalanine metabolism